Generated by homology with MetaCyc database (JunGeng/Microbiota-D3): Calvin-Benson-Bassham cycle
Organism: Streptococcus sp. oral taxon 071 str. 73H25AP
7 reactions and 6 genes.

- beta-D-fructose 1,6-bisphosphate ⇌ glycerone phosphate + D-glyceraldehyde 3-phosphate in the system. fructose-bisphosphate aldolase;fructose-1,6-bisphosphate aldolase;D-fructose-1,6-bisphosphate D-glyceraldehyde-3-phosphate-lyase (glycerone-phosphate-forming);fructose bisphosphate aldolase;D-fructose 1,6-bisphosphate aldolase (EC 4.1.2.13), encoded by WP_001019007.1. Rhea 14732; KEGG R01068.
- D-glyceraldehyde 3-phosphate ⇌ glycerone phosphate in the system. triose phosphate isomerase;D-glyceraldehyde-3-phosphate aldose-ketose-isomerase;triosephosphate isomerase;triose-phosphate isomerase (EC 5.3.1.1), encoded by WP_000087901.1. Rhea 18588; KEGG R01015.
- D-erythrose 4-phosphate + D-xylulose 5-phosphate ⇌ beta-D-fructofuranose 6-phosphate + D-glyceraldehyde 3-phosphate in the system. transketolase;D-fructose 6-phosphate:D-glyceraldehyde-3-phosphate glycolaldehydetransferase (EC 2.2.1.1), encoded by WP_000067901.1. Rhea 27629; KEGG R01830, R01067.
- Sedoheptulose7-phosphate + D-glyceraldehyde 3-phosphate ⇌ ribose-5-phosphate + D-xylulose 5-phosphate in the system. transketolase;sedoheptulose-7-phosphate:D-glyceraldehyde-3-phosphate glycoaldehyde transferase (EC 2.2.1.1), encoded by WP_000067901.1. Rhea 10511; KEGG R01641.
- ribose-5-phosphate ⇌ D-ribulose 5-phosphate in the system. ribose-5-phosphate isomerase;ribose-5-phosphate isomerase A;ribose 5-phosphate isomerase (EC 5.3.1.6), encoded by WP_000429267.1. Rhea 14660; KEGG R01056.
- D-ribulose 5-phosphate ⇌ D-xylulose 5-phosphate in the system. ribulose-phosphate 3-epimerase;ribulose phosphate 3-epimerase;pentose-5-phosphate 3-epimerase (EC 5.1.3.1), encoded by WP_000084993.1. Rhea 13680; KEGG R01529.
- ATP + 3-phospho-D-glycerate ⇌ ADP + 3-phospho-D-glyceroyl-phosphate in the system. phosphoglycerate kinase;3-phosphoglycerate kinase (EC 2.7.2.3), encoded by WP_001096767.1. Rhea 14804; KEGG R01512.

Genes: WP_001019007.1, WP_000067901.1, WP_000084993.1, WP_000429267.1, WP_000087901.1, WP_001096767.1